Glycine, serine, alanine, and threonine metabolism in Escherichia coli KTE119
Subsystem of AGORA2 Escherichia coli KTE119, a genome-scale metabolic model of Escherichia coli KTE119, version 2.01. It holds 23 reactions and 38 genes.

- ammonioacetone + Water + O2 => Hydrogen peroxide + methylglyoxal + Ammonium in the cytosol. Aminoacetone:Oxygen Oxidoreductase (Deaminating) (Flavin-Containing) (EC 1.4.3.21, 1.4.3.4, 1.4.3.6), encoded by A1Y7_RS14915.
- L-aspartate + ATP => 4-Phospho-L-aspartate + ADP in the cytosol. aspartate kinase, irreversible, encoded by 1182710.3.375.peg or 1182710.3.4677.peg or 1182710.3.4757.peg.
- L-Aspartate 4-semialdehyde + Nicotinamide adenine dinucleotide phosphate + hydrogenphosphate <=> 4-Phospho-L-aspartate + proton + Nicotinamide adenine dinucleotide phosphate - reduced in the cytosol. aspartate-semialdehyde dehydrogenase (EC 1.2.1.11), encoded by 1182710.3.4145_2.peg.
- Choline + Nicotinamide adenine dinucleotide => betaine aldehyde + proton + Nicotinamide adenine dinucleotide - reduced in the cytosol. choline dehydrogenase (EC 1.1.1.-, 1.1.1.1), encoded by (A1Y7_RS20250 or WP_001159109.1) or (A1Y7_RS14485 or A1Y7_RS03565 or A1Y7_RS15790 or WP_001058802.1 or A1Y7_RS20185 or A1Y7_RS22825).
- betaine aldehyde + Water + Nicotinamide adenine dinucleotide => glycine betaine + 2 proton + Nicotinamide adenine dinucleotide - reduced in the cytosol. betaine-aldehyde dehydrogenase (EC 1.2.1.8), encoded by A1Y7_RS20245.
- betaine aldehyde + Water + Nicotinamide adenine dinucleotide phosphate => glycine betaine + 2 proton + Nicotinamide adenine dinucleotide phosphate - reduced in the cytosol. betaine-aldehyde dehydrogenase (EC 1.2.1.8), encoded by A1Y7_RS20245.
- L-homoserine + Nicotinamide adenine dinucleotide <=> L-Aspartate 4-semialdehyde + proton + Nicotinamide adenine dinucleotide - reduced in the cytosol. homoserine dehydrogenase (NADH) (EC 1.1.1.3), encoded by 1182710.3.375_1.peg or 1182710.3.4677_1.peg.
- L-homoserine + Nicotinamide adenine dinucleotide phosphate <=> L-Aspartate 4-semialdehyde + proton + Nicotinamide adenine dinucleotide phosphate - reduced in the cytosol. homoserine dehydrogenase (NADPH) (EC 1.1.1.3), encoded by 1182710.3.375.peg or 1182710.3.4677.peg.
- ATP + L-homoserine => ADP + proton + O-phosphonato-L-homoserine(2-) in the cytosol. homoserine kinase (EC 2.7.1.39), encoded by 1182710.3.376_6.peg.
- Water + O-phosphonato-L-homoserine(2-) => hydrogenphosphate + L-threonine in the cytosol. Threonine Synthase (EC 4.2.3.1), encoded by 1182710.3.377.peg.
- L-threonine => Acetaldehyde + Glycine in the cytosol. Threonine aldolase, encoded by 1182710.3.1365.peg.
- Glycine + proton + Lipoylprotein => S-Aminomethyldihydrolipoylprotein + Carbon dioxide in the cytosol. glycine-cleavage complex (EC 1.4.4.2), encoded by A1Y7_RS06980.
- S-Aminomethyldihydrolipoylprotein + 5,6,7,8-Tetrahydrofolate => Dihydrolipolprotein + 5,10-Methylenetetrahydrofolate + Ammonium in the cytosol. glycine cleavage complex (EC 2.1.2.10), encoded by (A1Y7_RS06970 and A1Y7_RS06975) or (WP_001028614.1 or A1Y7_RS08880).
- Dihydrolipolprotein + Nicotinamide adenine dinucleotide => proton + Lipoylprotein + Nicotinamide adenine dinucleotide - reduced in the cytosol. glycine-cleavage complex (EC 1.8.1.4), encoded by A1Y7_RS21720 or (A1Y7_RS06980 and A1Y7_RS06975) or (unknown gene and A1Y7_RS06975 and unknown gene).
- L-serine + 5,6,7,8-Tetrahydrofolate <=> Glycine + Water + 5,10-Methylenetetrahydrofolate in the cytosol. Glycine Hydroxymethyltransferase, Reversible (EC 2.1.2.1), encoded by 1182710.3.3232.peg.
- Acetyl-CoA + Glycine <=> L-2-amino-3-oxobutanoic acid + Coenzyme A in the cytosol. glycine C-acetyltransferase (EC 2.3.1.29), encoded by 1182710.3.3678_5.peg or 1182710.3.4353_4.peg.
- Nicotinamide adenine dinucleotide + L-threonine => L-2-amino-3-oxobutanoic acid + proton + Nicotinamide adenine dinucleotide - reduced in the cytosol. L-threonine dehydrogenase (EC 1.1.1.103), encoded by 1182710.3.4352.peg.
- L-threonine => 2-Oxobutanoate + Ammonium in the cytosol. L-Threonine Deaminase (EC 4.3.1.19), encoded by 1182710.3.3822_2.peg or 1182710.3.4507_3.peg.
- Water + proton + O-Carbamoyl-L-serine <=> Carbon dioxide + 2 Ammonium + Pyruvate in the cytosol. O-carbamoyl-L-serine ammonia-lyase (decarboxylating; pyruvate-forming), encoded by WP_000626410.1.
- 3-Phospho-D-glycerate + Nicotinamide adenine dinucleotide <=> 3-phosphonatooxypyruvate(3-) + proton + Nicotinamide adenine dinucleotide - reduced in the cytosol. 3-Phospho-D-glycerateNAD+ 2-oxidoreductase (EC 1.1.1.95), encoded by 1182710.3.1530.peg or 1182710.3.2043.peg.
- 3-phosphonatooxypyruvate(3-) + L-glutamate => 2-Oxoglutarate + O-Phospho-L-serine in the cytosol. Phosphoserine Transaminase (EC 2.6.1.52), encoded by 1182710.3.1404_2.peg.
- Water + O-Phospho-L-serine => hydrogenphosphate + L-serine in the cytosol. Phosphoserine Phosphatase (L-Serine) (EC 3.1.3.3), encoded by 1182710.3.356_4.peg.
- D-serine => Ammonium + Pyruvate in the cytosol. d_Serine deaminase (EC 4.3.1.18), encoded by A1Y7_RS09500 or WP_000426426.1.

Genes: A1Y7_RS14915, 1182710.3.4145_2.peg, 1182710.3.375.peg, 1182710.3.4677.peg, 1182710.3.4757.peg, A1Y7_RS20245, A1Y7_RS20250, WP_001159109.1, A1Y7_RS14485, A1Y7_RS03565, A1Y7_RS15790, WP_001058802.1, A1Y7_RS20185, A1Y7_RS22825, A1Y7_RS06980, A1Y7_RS06970, A1Y7_RS06975, WP_001028614.1, A1Y7_RS08880, A1Y7_RS21720, 1182710.3.3232.peg, 1182710.3.3678_5.peg, 1182710.3.4353_4.peg, 1182710.3.375_1.peg, 1182710.3.4677_1.peg, 1182710.3.376_6.peg, WP_000626410.1, 1182710.3.1530.peg, 1182710.3.2043.peg, 1182710.3.1404_2.peg, 1182710.3.356_4.peg, A1Y7_RS09500, WP_000426426.1, 1182710.3.1365.peg, 1182710.3.4352.peg, 1182710.3.3822_2.peg, 1182710.3.4507_3.peg, 1182710.3.377.peg